pyrimidine deoxyribonucleosides salvage in an organism or community that the file does not name
Subsystem of Mergem of draft translated to metanetx (mergem v1.1.0) (natJimenez/eukaryo_methods), a genome-scale metabolic model of an organism or community that the file does not name. It holds 5 reactions and 12 genes.
The model file names no subsystems; reactions are grouped by the subsystem or pathway that their identifiers have in BiGG, VMH, KEGG or MetaCyc, so a group may be only a fragment of its pathway.

1. cytidine deaminase (MNXR97207)
   H+ + H2O + 2'-deoxycytidine => 2'-deoxyuridine + ammonium  (cytosol)
   Genes: gp_EGW__ZERO____ONE____SIX____EIGHT____ONE______FOUR____SIX______ONE__ or gp_EGW__ZERO____FOUR____ONE____FOUR____EIGHT______FOUR____SIX______ONE__ or gp_EGW__ZERO____FOUR____SIX____THREE____THREE______FOUR____SIX______ONE__ or gp_EGW__ZERO____FOUR____ONE____FOUR____NINE______FOUR____SIX______ONE__ or gp_EGW__ZERO____ZERO____TWO____FOUR____NINE______FOUR____SIX______ONE__

2. deoxyuridine kinase (MNXR97817)
   ATP + 2'-deoxyuridine => H+ + dUMP + ADP  (cytosol)
   Genes: gp_EGV__NINE____SEVEN____EIGHT____NINE____TWO______FOUR____SIX______ONE__ or gp_EGW__ZERO____ZERO____FIVE____EIGHT____ONE______FOUR____SIX______ONE__ or gp_EGW__ZERO____NINE____NINE____FIVE____SEVEN______FOUR____SIX______ONE__ or gp_EGV__NINE____TWO____NINE____SIX____EIGHT______FOUR____SIX______ONE__ or gp_EGV__NINE____EIGHT____FIVE____NINE____TWO______FOUR____SIX______ONE__

3. thymidylate synthase (MNXR123914)
   a 5,10-methylenetetrahydrofolate + dUMP => dTMP + a 7,8-dihydrofolate  (cytosol)
   Genes: gp_EGW__ZERO____THREE____FIVE____EIGHT____SEVEN______FOUR____SIX______ONE__ or gp_EGW__ONE____FOUR____THREE____EIGHT____FIVE______FOUR____SIX______ONE__

4. 2'-deoxycytidine kinase (MNXR147615)
   2'-deoxycytidine + a nucleoside triphosphate => dCMP + a nucleoside diphosphate + H+  (cytosol)
   Genes: gp_EGW__ZERO____NINE____NINE____FIVE____SEVEN______FOUR____SIX______ONE__ or gp_EGV__NINE____EIGHT____FIVE____NINE____TWO______FOUR____SIX______ONE__ or gp_EGW__ZERO____ZERO____FIVE____EIGHT____ONE______FOUR____SIX______ONE__

5. thymidine kinase (MNXR104885)
   thymidine + ATP => H+ + dTMP + ADP  (cytosol)
   Genes: gp_EGV__NINE____SEVEN____EIGHT____NINE____TWO______FOUR____SIX______ONE__ or gp_EGW__ZERO____ZERO____FIVE____EIGHT____ONE______FOUR____SIX______ONE__ or gp_EGW__ZERO____NINE____NINE____FIVE____SEVEN______FOUR____SIX______ONE__ or gp_EGV__NINE____TWO____NINE____SIX____EIGHT______FOUR____SIX______ONE__ or gp_EGV__NINE____EIGHT____FIVE____NINE____TWO______FOUR____SIX______ONE__

Genes: gp_EGW__ZERO____ONE____SIX____EIGHT____ONE______FOUR____SIX______ONE__, gp_EGW__ZERO____FOUR____ONE____FOUR____EIGHT______FOUR____SIX______ONE__, gp_EGW__ZERO____FOUR____SIX____THREE____THREE______FOUR____SIX______ONE__, gp_EGW__ZERO____FOUR____ONE____FOUR____NINE______FOUR____SIX______ONE__, gp_EGW__ZERO____ZERO____TWO____FOUR____NINE______FOUR____SIX______ONE__, gp_EGW__ZERO____NINE____NINE____FIVE____SEVEN______FOUR____SIX______ONE__, gp_EGV__NINE____EIGHT____FIVE____NINE____TWO______FOUR____SIX______ONE__, gp_EGW__ZERO____ZERO____FIVE____EIGHT____ONE______FOUR____SIX______ONE__, gp_EGV__NINE____SEVEN____EIGHT____NINE____TWO______FOUR____SIX______ONE__, gp_EGV__NINE____TWO____NINE____SIX____EIGHT______FOUR____SIX______ONE__, gp_EGW__ZERO____THREE____FIVE____EIGHT____SEVEN______FOUR____SIX______ONE__, gp_EGW__ONE____FOUR____THREE____EIGHT____FIVE______FOUR____SIX______ONE__